Path2Models BMID000000141938: Glyoxylate and dicarboxylate metabolism
Organism: Parvibaculum lavamentivorans (strain DS-1 / DSM 13023 / NCIMB 13966)
39 reactions and 80 genes.
The model assigns no subsystems; reactions are grouped by the KEGG pathway of their KEGG reaction, so a group may be only a fragment of its pathway. Arrows are two-way because the pipeline did not curate directions.

1. isocitrate hydro-lyase (cis-aconitate-forming), EC 4.2.1.3
   H2O + cis-aconitate(3-) <=> isocitrate(3-)  (intracellular)
   Genes: Plav_1402

2. isocitrate glyoxylate-lyase (succinate-forming), EC 4.1.3.1
   isocitrate(3-) <=> succinate(2-) + glyoxylate  (intracellular)
   Genes: Plav_0592

3. acetyl-CoA:glyoxylate C-acetyltransferase (thioester-hydrolysing, carboxymethyl-forming), EC 2.3.3.9, 4.1.3.2
   H2O + acetyl-CoA(4-) + glyoxylate <=> H(+) + CoA + (S)-malate  (intracellular)
   Genes: Plav_0593 or MetaCyc_GHQA_603_MONOMER

4. (S)-malate:NAD+ oxidoreductase, EC 1.1.1.299, 1.1.1.37, 1.1.1.38
   H(+) + NADH(2-) + oxaloacetate <=> NAD(+) + (S)-malate  (intracellular)
   Genes: Plav_1450 or MetaCyc_GHQA_1467_MONOMER or MetaCyc_GHQA_1182_MONOMER

5. (S)-Malate:CoA ligase (ADP-forming), EC 6.2.1.9
   CoA + ATP + (S)-malate <=> (S)-malyl-CoA + ADP + phosphate  (intracellular)
   Genes: MetaCyc_GHQA_1469_MONOMER

6. (3S)-3-carboxy-3-hydroxypropanoyl-CoA glyoxylate-lyase (acetyl-CoA-forming), EC 4.1.3.24
   acetyl-CoA(4-) + glyoxylate <=> (S)-malyl-CoA  (intracellular)
   Genes: Plav_3098 or MetaCyc_GHQA_3141_MONOMER

7. D-Glycerate:NAD+ 2-oxidoreductase, EC 1.1.1.26, 1.1.1.29, 1.1.1.79, 1.1.1.81
   H(+) + NADH(2-) + 3-hydroxypyruvate <=> D-glycerate + NAD(+)  (intracellular)
   Genes: Plav_2031 or Plav_2807 or Plav_3643

8. D-Glycerate:NADP+ 2-oxidoreductase, EC 1.1.1.79, 1.1.1.81, 1.1.1.92
   H(+) + 3-hydroxypyruvate + NADPH <=> D-glycerate + NADP(+)  (intracellular)
   Genes: Plav_2031 or Plav_2807 or Plav_3643 or MetaCyc_GHQA_2057_MONOMER

9. (R)-3-Hydroxybutanoyl-CoA:NADP+ oxidoreductase, EC 1.1.1.36
   H(+) + acetoacetyl-CoA(4-) + NADPH <=> (R)-3-hydroxybutanoyl-CoA(4-) + NADP(+)  (intracellular)
   Genes: Plav_1574 or Plav_3449

10. (3R)-3-Hydroxybutanoyl-CoA hydro-lyase, EC 1.1.1.36, 4.2.1.55
   H2O + crotonoyl-CoA(4-) <=> (R)-3-hydroxybutanoyl-CoA(4-)  (intracellular)

11. ethylmalonyl-CoA:NADP+ oxidoreductase (decarboxylating), EC 1.3.1.85
   CO(2) + crotonoyl-CoA(4-) + NADPH <=> (2S)-ethylmalonyl-CoA + NADP(+)  (intracellular)
   Genes: Plav_1621

12. (2S)-ethylmalonyl-CoA epimerase, EC 5.1.99.1
   (2S)-ethylmalonyl-CoA <=> (S)-ethylmalonyl-CoA  (intracellular)
   Genes: Plav_3210

13. (2R)-ethylmalonyl-CoA CoA-carbonylmutase
   (S)-ethylmalonyl-CoA <=> methylsuccinyl-CoA  (intracellular)
   Genes: Plav_1625

14. methylsuccinyl-CoA:acceptor 2,3-oxidoreductase
   AH2 + mesaconyl-C1-CoA <=> methylsuccinyl-CoA + an oxidized electron acceptor  (intracellular)
   Genes: Plav_1613

15. glycolate:acceptor 2-oxidoreductase, EC 1.1.99.14
   AH2 + glyoxylate <=> glycolate + an oxidized electron acceptor  (intracellular)
   Genes: Plav_0378 or Plav_2807 or Plav_3643

16. Glycolate:oxygen 2-oxidoreductase, EC 1.1.3.-, 1.1.3.15
   hydrogen peroxide + glyoxylate <=> glycolate + dioxygen  (intracellular)
   Genes: Plav_0378 or Plav_2807 or Plav_3643

17. Glycolate:NAD+ oxidoreductase, EC 1.1.1.26, 1.1.1.29, 1.1.1.79
   H(+) + NADH(2-) + glyoxylate <=> glycolate + NAD(+)  (intracellular)
   Genes: Plav_2807 or Plav_3643 or Plav_0378 or MetaCyc_GHQA_2842_MONOMER or MetaCyc_GHQA_3689_MONOMER

18. 2-Phosphoglycolate phosphohydrolase, EC 3.1.3.18
   H2O + 2-phosphonatoglycolate(3-) <=> glycolate + phosphate  (intracellular)
   Genes: Plav_1089 or Plav_2676 or Plav_2768 or MetaCyc_GHQA_1102_MONOMER

19. glycolate:NADP+ oxidoreductase, EC 1.1.1.26, 1.1.1.79
   H(+) + NADPH + glyoxylate <=> glycolate + NADP(+)  (intracellular)
   Genes: Plav_0378 or Plav_2807 or Plav_3643

20. meso-tartrate:NAD+ oxidoreductase, EC 1.1.1.93, 1.3.1.7
   H(+) + NADH(2-) + 2-hydroxy-3-oxosuccinate(2-) <=> (2R,3S)-tartrate + NAD(+)  (intracellular)
   Genes: Plav_0534

21. R06180, EC 1.1.1.93
   H(+) + NADH(2-) + 2-hydroxy-3-oxosuccinate(2-) <=> NAD(+) + L-tartrate  (intracellular)
   Genes: Plav_0534

22. glycine synthase, EC 1.4.4.2, 1.8.1.4, 2.1.2.10
   glycine + (6S)-5,6,7,8-tetrahydrofolate + NAD(+) <=> NADH(2-) + CO(2) + NH4(+) + (6R)-5,10-methylenetetrahydrofolate  (intracellular)
   Genes: Plav_0689 or Plav_0688 or Plav_0949 or MetaCyc_GHQA_1473_MONOMER

23. 5,10-Methylenetetrahydrofolate:glycine hydroxymethyltransferase, EC 2.1.2.1
   (6R)-5,10-methylenetetrahydrofolate + H2O + glycine <=> L-serine + (6S)-5,6,7,8-tetrahydrofolate  (intracellular)
   Genes: Plav_0608 or Plav_2908 or Plav_0688 or Plav_0949 or MetaCyc_GHQA_2854_MONOMER or MetaCyc_GHQA_618_MONOMER or MetaCyc_GHQA_2944_MONOMER

24. L-Serine:glyoxylate aminotransferase, EC 2.6.1.45
   L-serine + glyoxylate <=> glycine + 3-hydroxypyruvate  (intracellular)
   Genes: Plav_0608 or Plav_2908

25. 10-Formyltetrahydrofolate amidohydrolase, EC 3.5.1.10
   H2O + 10-formyltetrahydrofolate(2-) <=> H(+) + formate + (6S)-5,6,7,8-tetrahydrofolate  (intracellular)

26. Formamide amidohydrolase, EC 3.5.1.49
   formamide + H2O <=> NH4(+) + formate  (intracellular)
   Genes: MetaCyc_GHQA_994_MONOMER

27. N-Formyl-L-glutamate amidohydrolase, EC 3.5.1.68
   formate + L-glutamate <=> N-formyl-L-glutamate(2-) + H2O  (intracellular)
   Genes: MetaCyc_GHQA_2022_MONOMER or MetaCyc_GHQA_2058_MONOMER

28. L-Glutamate:ammonia ligase (ADP-forming), EC 6.3.1.2
   H(+) + L-glutamine zwitterion + ADP + phosphate <=> NH4(+) + ATP + L-glutamate  (intracellular)
   Genes: Plav_0955 or Plav_1297 or Plav_1637 or Plav_2717 or Plav_2794 or Plav_3244 or MetaCyc_GHQA_967_MONOMER or MetaCyc_GHQA_1656_MONOMER or MetaCyc_GHQA_2747_MONOMER or MetaCyc_GHQA_3290_MONOMER or MetaCyc_GHQA_2829_MONOMER

29. L-glutamate:ferredoxin oxidoreductase (transaminating), EC 1.4.7.1
   2 H(+) + 2 reduced ferredoxin + 2-oxoglutarate + L-glutamine zwitterion <=> 2 oxidized ferredoxin + 2 L-glutamate  (intracellular)
   Genes: MetaCyc_GHQA_1989_MONOMER or MetaCyc_GHQA_2020_MONOMER or MetaCyc_GHQA_1990_MONOMER

30. D-Ribulose 1,5-bisphosphate oxygenase, EC 4.1.1.-, 4.1.1.39
   2 H(+) + 3-phospho-D-glycerate + 2-phosphonatoglycolate(3-) <=> D-ribulose 1,5-bisphosphate(4-) + dioxygen  (intracellular)
   Genes: Plav_1266 or Plav_2252

31. hydrogen-peroxide:hydrogen-peroxide oxidoreductase, EC 1.11.1.21, 1.11.1.6
   2 H2O + dioxygen <=> 2 hydrogen peroxide  (intracellular)
   Genes: MetaCyc_GHQA_1526_MONOMER

32. L-erythro-3-Methylmalyl-CoA glyoxylate-lyase (propanoyl-CoA-forming), EC 4.1.3.24
   glyoxylate + propionyl-CoA(4-) <=> (2R,3S)-β-methylmalyl-CoA  (intracellular)
   Genes: Plav_3098

33. R05076
   H2O + mesaconyl-C1-CoA <=> (2R,3S)-β-methylmalyl-CoA  (intracellular)
   Genes: Plav_1430

34. citrate hydro-lyase (cis-aconitate-forming), EC 4.2.1.3, 4.2.1.4
   H2O + cis-aconitate(3-) <=> citrate  (intracellular)
   Genes: Plav_1402 or MetaCyc_GHQA_1419_MONOMER

35. acetyl-CoA:oxaloacetate C-acetyltransferase (thioester-hydrolysing), EC 2.3.3.1, 2.3.3.3, 4.1.3.7
   H2O + acetyl-CoA(4-) + oxaloacetate <=> H(+) + CoA + citrate  (intracellular)
   Genes: Plav_0856 or Plav_0857 or Plav_3181 or Plav_1428 or Plav_2682 or MetaCyc_GHQA_868_MONOMER or MetaCyc_GHQA_869_MONOMER or MetaCyc_GHQA_3225_MONOMER

36. Acetyl-CoA:acetyl-CoA C-acetyltransferase, EC 2.3.1.16, 2.3.1.9
   CoA + acetoacetyl-CoA(4-) <=> 2 acetyl-CoA(4-)  (intracellular)
   Genes: Plav_0090 or Plav_0359 or Plav_0464 or Plav_0494 or Plav_1545 or Plav_1573 or Plav_1757 or Plav_2783 or Plav_3070 or Plav_3240

37. (R)-Methylmalonyl-CoA CoA-carbonylmutase, EC 5.4.99.2
   succinyl-CoA(5-) <=> (R)-methylmalonyl-CoA(5-)  (intracellular)
   Genes: Plav_1702

38. Methylmalonyl-CoA epimerase, EC 5.1.99.1
   (R)-methylmalonyl-CoA(5-) <=> (S)-methylmalonyl-CoA(5-)  (intracellular)
   Genes: Plav_3210

39. Propanoyl-CoA:carbon-dioxide ligase (ADP-forming), EC 6.4.1.3
   H(+) + (S)-methylmalonyl-CoA(5-) + ADP + phosphate <=> ATP + bicarbonate + propionyl-CoA(4-)  (intracellular)
   Genes: Plav_2771 or Plav_2772

Genes: Plav_1402, MetaCyc_GHQA_1419_MONOMER, Plav_0856, Plav_0857, Plav_3181, Plav_1428, Plav_2682, MetaCyc_GHQA_868_MONOMER, MetaCyc_GHQA_869_MONOMER, MetaCyc_GHQA_3225_MONOMER, Plav_1450, MetaCyc_GHQA_1467_MONOMER, MetaCyc_GHQA_1182_MONOMER, Plav_0090, Plav_0359, Plav_0464, Plav_0494, Plav_1545, Plav_1573, Plav_1757, Plav_2783, Plav_3070, Plav_3240, Plav_0955, Plav_1297, Plav_1637, Plav_2717, Plav_2794, Plav_3244, MetaCyc_GHQA_967_MONOMER, MetaCyc_GHQA_1656_MONOMER, MetaCyc_GHQA_2747_MONOMER, MetaCyc_GHQA_3290_MONOMER, MetaCyc_GHQA_2829_MONOMER, Plav_0608, Plav_2908, Plav_0688, Plav_0949, MetaCyc_GHQA_2854_MONOMER, MetaCyc_GHQA_618_MONOMER, MetaCyc_GHQA_2944_MONOMER, Plav_2031, Plav_2807, Plav_3643, MetaCyc_GHQA_2057_MONOMER, Plav_1702, Plav_3210, Plav_2771, Plav_2772, Plav_0593, MetaCyc_GHQA_603_MONOMER, Plav_0592, Plav_0378, MetaCyc_GHQA_2842_MONOMER, MetaCyc_GHQA_3689_MONOMER, Plav_3098, MetaCyc_GHQA_3141_MONOMER, Plav_0534, Plav_1089, Plav_2676, Plav_2768, MetaCyc_GHQA_1102_MONOMER, Plav_1574, Plav_3449, Plav_1621, Plav_1625, Plav_1613, Plav_1430, Plav_0689, MetaCyc_GHQA_1473_MONOMER, Plav_1266, Plav_2252, MetaCyc_GHQA_1526_MONOMER, MetaCyc_GHQA_994_MONOMER, MetaCyc_GHQA_1469_MONOMER, MetaCyc_GHQA_1989_MONOMER, MetaCyc_GHQA_2020_MONOMER, MetaCyc_GHQA_1990_MONOMER, MetaCyc_GHQA_2022_MONOMER, MetaCyc_GHQA_2058_MONOMER